Cholesterol metabolism in Lactobacillus reuteri MM4-1A
Subsystem of AGORA 1.03 Lactobacillus reuteri MM4-1A, a genome-scale metabolic model of Lactobacillus reuteri MM4-1A. It holds 4 reactions and 2 genes.

1. Dimethylallyltranstransferase, EC 2.5.1.1
   Dimethylallyl diphosphate + Isopentenyl diphosphate → Geranyl diphosphate + Diphosphate  (cytosol)
   Genes: 548485.3.peg.1507

2. Geranyltranstransferase, EC 2.5.1.10
   Geranyl diphosphate + Isopentenyl diphosphate → Farnesyl diphosphate + Diphosphate  (cytosol)
   Genes: 548485.3.peg.1507

3. Farnesyltranstransferase, EC 2.5.1.29
   Farnesyl diphosphate + Isopentenyl diphosphate → 2-trans,6-trans,10-trans-geranylgeranyl diphosphate(3-) + Diphosphate  (cytosol)
   Genes: 548485.3.peg.915

4. (R)-Mevalonate:NADP+ Oxidoreductase (Coa Acylating)
   CoA + (R)-mevalonate + 2 NADP+ ⇌ 2 H+ + Hydroxymethylglutaryl-CoA + 2 NADPH  (cytosol)